A KEGG organism pathway
Organism: Brumicola nitratireducens (Prokaryotes > Bacteria > other Gammaproteobacteria > Brumicola)
The steps and any description are KEGG's general ones. This genome's genes are matched to them by orthology.

Reactions:
* 2-Oxo-2,3-dihydrofuran-5-acetate => 3-Oxoadipate. 2-Oxo-2,3-dihydrofuran-5-acetate + H2O <=> 3-Oxoadipate (R02991, EC 3.1.1.24). Catalysed by 3-oxoadipate enol-lactonase: GNIT_3002.
* 1-Hydroxymethylnaphthalene => 1-Naphthaldehyde. 1-Hydroxymethylnaphthalene + NAD+ <=> 1-Naphthaldehyde + NADH + H+ (R06917, EC 1.1.1.1). Catalysed by S-(hydroxymethyl)glutathione dehydrogenase / alcohol dehydrogenase: frmA (GNIT_0810).
* (2-Naphthyl)methanol => 2-Naphthaldehyde. (2-Naphthyl)methanol + NAD+ <=> 2-Naphthaldehyde + NADH + H+ (R06927, EC 1.1.1.1). Catalysed by S-(hydroxymethyl)glutathione dehydrogenase / alcohol dehydrogenase: frmA.

The pathway described above: Degradation of aromatic compounds - Brumicola nitratireducens
KEGG pathway gni01220
Class: Pathway map
